One subsystem of Path2Models BMID000000140330, a genome-scale metabolic model of Nostoc sp. (strain PCC 7120 / UTEX 2576): 9 reactions and 10 genes.
The model assigns no subsystems; reactions are grouped by the KEGG pathway of their KEGG reaction, so a group may be only a fragment of its pathway. Arrows are two-way because the pipeline did not curate directions.

- H2O + Thiamine <-> H(+) + 4-amino-5-hydroxymethyl-2-methylpyrimidine + 5-(2-hydroxyethyl)-4-methylthiazole in the intracellular. Thiamin hydrolase (EC 3.5.99.2), encoded by alr2769.
- 4-amino-5-hydroxymethyl-2-methylpyrimidine <-> 5-amino-1-(5-phosphonato-D-ribosyl)imidazol-3-ium in the intracellular. R03472, encoded by all0982.
- H(+) + ADP + 4-amino-2-methyl-5-phosphonatomethylpyrimidine(2-) <-> ATP + 4-amino-5-hydroxymethyl-2-methylpyrimidine in the intracellular. ATP:4-amino-5-hydroxymethyl-2-methylpyrimidine 5-phosphotransferase (EC 2.7.1.49), encoded by all3540.
- L-cysteine zwitterion + [Enzyme]-cysteine <-> L-alanine zwitterion + [Enzyme]-S-sulfanylcysteine in the intracellular. L-cysteine:[ThiI] sulfurtransferase (EC 2.8.1.7), encoded by all1457 or alr2495 or alr2505 or alr3088.
- 2-Methyl-4-amino-5-hydroxymethylpyrimidine diphosphate + ADP <-> ATP + 4-amino-2-methyl-5-phosphonatomethylpyrimidine(2-) in the intracellular. ATP:4-amino-2-methyl-5-phosphomethylpyrimidine phosphotransferase (EC 2.7.4.7), encoded by all3540.
- H(+) + 2-Methyl-4-amino-5-hydroxymethylpyrimidine diphosphate + 4-methyl-5-(2-phosphonatooxyethyl)thiazole(2-) <-> diphosphate(3-) + thiamine(1+) monophosphate(2-) in the intracellular. 2-methyl-4-amino-5-hydroxymethylpyrimidine-diphosphate:4-methyl-5-(2-phosphoethyl)-thiazole 2-methyl-4-aminopyridine-5-methenyltransferase (EC 2.5.1.3), encoded by alr1343.
- ATP + thiamine(1+) monophosphate(2-) <-> ADP + Thiamine diphosphate in the intracellular. ATP:thiamin-phosphate phosphotransferase (EC 2.7.4.16), encoded by alr5061.
- H2O + Thiamine diphosphate <-> H(+) + thiamine(1+) monophosphate(2-) + phosphate in the intracellular. Thiamin diphosphate phosphohydrolase (EC 3.6.1.15), encoded by alr5061.
- H(+) + pyruvate + D-glyceraldehyde 3-phosphate <-> CO(2) + 1-deoxy-D-xylulose 5-phosphate(2-) in the intracellular. 1-Deoxy-D-xylulose-5-phosphate pyruvate-lyase (carboxylating) (EC 2.2.1.7), encoded by alr0599.

Genes: alr5061, alr2769, all1457, alr2495, alr2505, alr3088, all0982, all3540, alr1343, alr0599

Subsystem: Thiamine metabolism